28117.0 (lanl/friendlyNets): Purine metabolism
Organism: Alistipes putredinis
32 reactions and 22 genes.
The model file names no subsystems; reactions are grouped by the subsystem or pathway that their identifiers have in BiGG, VMH, KEGG or MetaCyc, so a group may be only a fragment of its pathway.

1. XTP pyrophosphohydrolase (rxn01962_c0), EC 3.6.1.-, 3.6.1.19, 3.6.1.66
   XTP + H2O -> XMP + PPi + 2 H+  (cytosol)
   Genes: UKI39825.1

2. Xanthosine-5'-phosphate:L-glutamine amido-ligase (AMP-forming) (rxn00917_c0), EC 6.3.5.2
   L-Glutamine + H2O + ATP + XMP -> PPi + AMP + L-Glutamate + 3 H+ + GMP  (cytosol)
   Genes: UKI39016.1 or UKI39016.1

3. Guanosine 5'-monophosphate phosphohydrolase (rxn00913_c0), EC 3.1.3.5
   GMP + H2O -> Guanosine + Phosphate  (cytosol)
   Genes: UKI39393.1 or UKI39343.1

4. ATP:GMP phosphotransferase (rxn00239_c0), EC 2.7.4.8
   ATP + H+ + GMP -> ADP + GDP  (cytosol)

5. Xanthosine 5'-phosphate phosphohydrolase (rxn01961_c0), EC 3.1.3.5
   H2O + XMP -> Xanthosine + Phosphate  (cytosol)
   Genes: UKI39393.1 or UKI39343.1

6. guanosine-3',5'-bis(diphosphate) 3'-diphosphohydrolase (rxn00242_c0), EC 3.1.7.2
   Guanosine 3',5'-bis(diphosphate) + H2O -> GDP + PPi  (cytosol)
   Genes: UKI40124.1 or UKI39313.1

7. Inosine 5'-triphosphate pyrophosphohydrolase (rxn00514_c0), EC 3.6.1.-, 3.6.1.19, 3.6.1.8
   ITP + H2O -> IMP + PPi + 2 H+  (cytosol)
   Genes: UKI39825.1

8. IMP:L-aspartate ligase (GDP-forming) (rxn00838_c0), EC 6.3.4.4
   GTP + L-Aspartate + IMP -> Phosphate + GDP + 2 H+ + Adenylosuccinate  (cytosol)
   Genes: UKI39771.1

9. N6-(1,2-dicarboxyethyl)AMP AMP-lyase (fumarate-forming) (rxn00800_c0), EC 4.3.2.2
   Adenylosuccinate <-> Fumarate + AMP  (cytosol)
   Genes: UKI38971.1 or UKI38971.1

10. 1-(5'-Phosphoribosyl)-5-amino-4-(N-succinocarboxamide)-imidazole AMP-lyase (rxn03136_c0), EC 4.3.2.2
   SAICAR <-> H+ + Fumarate + AICAR  (cytosol)
   Genes: UKI38971.1

11. Inosine 5'-monophosphate phosphohydrolase (rxn00831_c0), EC 3.1.3.5, 3.1.3.99
   H2O + IMP -> Inosine + Phosphate  (cytosol)
   Genes: UKI39393.1 or UKI39343.1

12. ATP:AMP phosphotransferase (rxn00097_c0), EC 2.7.4.3
   ATP + AMP + H+ <-> 2 ADP  (cytosol)
   Genes: UKI38890.1

13. 2'-Deoxyguanosine 5'-triphosphate:oxydized-thioredoxin 2'-oxidoreductase (rxn05234_c0), EC 1.17.4.2
   GTP + trdrd -> dGTP + H2O + trdox  (cytosol)
   Genes: UKI39183.1

14. 2'-Deoxyguanosine 5'-triphosphate diphosphohydrolase (rxn01351_c0), EC 3.6.1.-, 3.6.1.19
   H2O + dGTP -> PPi + 2 H+ + dGMP  (cytosol)
   Genes: UKI39136.1

15. 2'-Deoxyguanosine 5'-monophosphate phosphohydrolase (rxn01445_c0), EC 3.1.3.5
   dGMP + H2O -> Deoxyguanosine + Phosphate  (cytosol)
   Genes: UKI39343.1 or UKI39393.1

16. ATP:deoxyguanosine 5'-phosphotransferase (rxn01444_c0), EC 2.7.1.113
   ATP + Deoxyguanosine -> ADP + H+ + dGMP  (cytosol)
   Genes: UKI39088.1 and UKI39088.1

17. dGTP triphosphohydrolase (rxn01352_c0), EC 3.1.5.1
   Deoxyguanosine + Triphosphate -> H2O + dGTP  (cytosol)

18. Adenosine 5'-monophosphate phosphohydrolase (rxn00132_c0), EC 3.1.3.5
   H2O + AMP -> Adenosine + Phosphate  (cytosol)
   Genes: UKI39343.1 or UKI39393.1

19. ATP:GTP 3'-diphosphotransferase (rxn00303_c0), EC 2.7.6.5
   ATP + GTP -> Guanosine 5'-triphosphate,3'-diphosphate + AMP + 2 H+  (cytosol)
   Genes: UKI40124.1 or UKI39313.1

20. Urea amidohydrolase (rxn00101_c0), EC 3.5.1.5
   Urea + H2O + 2 H+ -> CO2 + 2 NH3  (cytosol)
   Genes: UKI38939.1 or (UKI38941.1 and UKI38942.1 and UKI38940.1)

21. GTP phosphohydrolase (vesicle-releasing) (rxn00241_c0), EC 3.6.1.15, 3.6.1.5, 3.6.5.1
   H2O + GTP -> Phosphate + GDP + H+  (cytosol)
   Genes: UKI40157.1

22. GTP diphosphohydrolase (diphosphate-forming) (rxn00301_c0), EC 3.6.1.19, 3.6.1.8
   H2O + GTP -> PPi + 2 H+ + GMP  (cytosol)
   Genes: UKI39136.1

23. 2'-Deoxyguanosine 5'-diphosphate:oxidized-thioredoxin 2'-oxidoreductase (rxn05233_c0), EC 1.17.4.1
   GDP + trdrd -> H2O + dGDP + trdox  (cytosol)
   Genes: UKI39248.1 or UKI39952.1

24. ATP diphosphohydrolase (diphosphate-forming) (rxn00063_c0), EC 3.6.1.8
   H2O + ATP -> PPi + AMP + 2 H+  (cytosol)
   Genes: UKI39136.1

25. 2'-Deoxyinosine-5'-triphosphate pyrophosphohydrolase (rxn02518_c0), EC 3.6.1.-, 3.6.1.19
   dITP + H2O -> dIMP + PPi + 2 H+  (cytosol)
   Genes: UKI39825.1

26. 10-Formyltetrahydrofolate:5'-phosphoribosylglycinamide formyltransferase (rxn03004_c0), EC 2.1.2.2
   10-Formyltetrahydrofolate + GAR <-> H+ + Tetrahydrofolate + N-Formyl-GAR  (cytosol)
   Genes: UKI39788.1

27. 5'-Phosphoribosylformylglycinamide:L-glutamine amido-ligase (ADP-forming) (rxn03084_c0), EC 6.3.5.3
   H2O + ATP + L-Glutamine + N-Formyl-GAR -> 5'-Phosphoribosylformylglycinamidine + ADP + Phosphate + L-Glutamate + H+  (cytosol)
   Genes: (UKI40119.1 or UKI40180.1) and (UKI40119.1 or UKI40180.1)

28. 2'-Deoxyadenosine 5'-triphosphate:oxydized-thioredoxin 2'-oxidoreductase (rxn05232_c0), EC 1.17.4.2
   ATP + trdrd -> H2O + dATP + trdox  (cytosol)
   Genes: UKI39183.1

29. rxn04457 (rxn04457_c0)
   5-Hydroxy-2-oxo-4-ureido-2,5-dihydro-1H-imidazole-5-carboxylate -> (R)-Allantoin + CO2  (cytosol)

30. ATP:deoxyadenosine 5'-phosphotransferase (rxn01508_c0), EC 2.7.1.76
   Deoxyadenosine + ATP -> dAMP + ADP + H+  (cytosol)
   Genes: UKI39088.1 and UKI39088.1

31. ATP:dAMP phosphotransferase (rxn01127_c0), EC 2.7.4.11, 2.7.4.3
   ATP + H+ + dAMP <-> ADP + dADP  (cytosol)
   Genes: UKI38890.1

32. 2'-Deoxyadenosine 5'-monophosphate phosphohydrolase (rxn01507_c0), EC 3.1.3.5
   H2O + dAMP -> Phosphate + Deoxyadenosine  (cytosol)
   Genes: UKI39343.1 or UKI39393.1